# Alanine, aspartate and glutamate metabolism - Streptococcus iniae ISET0901
KEGG pathway siq00250
Organism: Streptococcus iniae ISET0901 (Prokaryotes > Bacteria > Bacilli > Streptococcus)
Projected from a reference pathway through KEGG orthologs, so not all of it need apply to this organism.
Class: Metabolism > Amino acid metabolism

Reactions
  Succinate semialdehyde => Succinate. Succinate semialdehyde + NAD+ + H2O <=> Succinate + NADH + H+ (R00713, EC 1.2.1.16). Catalysed by succinate-semialdehyde dehydrogenase / glutarate-semialdehyde dehydrogenase: DQ08_03955.
  Succinate semialdehyde => Succinate. Succinate semialdehyde + NADP+ + H2O <=> Succinate + NADPH + H+ (R00714, EC 1.2.1.16, 1.2.1.79). Catalysed by succinate-semialdehyde dehydrogenase / glutarate-semialdehyde dehydrogenase: DQ08_03955.
  L-Glutamate <=> Ammonia + 2-Oxoglutarate. L-Glutamate + NADP+ + H2O <=> 2-Oxoglutarate + Ammonia + NADPH + H+ (R00248, EC 1.4.1.4). Catalysed by glutamate dehydrogenase (NADP+): DQ08_05340.
  L-Glutamate => L-Glutamine. ATP + L-Glutamate + Ammonia <=> ADP + Orthophosphate + L-Glutamine (R00253, EC 6.3.1.2). Catalysed by glutamine synthetase: DQ08_08980.
  2-Oxoglutaramate => 2-Oxoglutarate. 2-Oxoglutaramate + H2O <=> 2-Oxoglutarate + Ammonia (R00269, EC 3.5.1.3). Catalysed by omega-amidase: DQ08_03090.
  L-Glutamine => D-Glucosamine 6-phosphate. L-Glutamine + D-Fructose 6-phosphate <=> L-Glutamate + D-Glucosamine 6-phosphate (R00768, EC 2.6.1.16). Catalysed by glutamine---fructose-6-phosphate transaminase (isomerizing): DQ08_04250.
  L-Alanine <=> Pyruvate. L-Alanine + 2-Oxoglutarate <=> Pyruvate + L-Glutamate (R00258, EC 2.6.1.2). Catalysed by alanine-synthesizing transaminase: DQ08_08355.
  2-Oxosuccinamate => Oxaloacetate. 2-Oxosuccinamate + H2O <=> Oxaloacetate + Ammonia (R00348, EC 3.5.1.3). Catalysed by omega-amidase: DQ08_03090.
  L-Aspartate => L-Asparagine. ATP + L-Aspartate + Ammonia <=> AMP + Diphosphate + L-Asparagine (R00483, EC 6.3.1.1). Catalysed by aspartate--ammonia ligase: DQ08_02610.
  L-Asparagine => L-Aspartate. L-Asparagine + H2O <=> L-Aspartate + Ammonia (R00485, EC 3.5.1.1). Catalysed by L-asparaginase: DQ08_08380.
  L-Asparagine => 2-Oxosuccinamate. L-Asparagine + 2-Oxo acid <=> 2-Oxosuccinamate + L-Amino acid (R01346, EC 2.6.1.14). Catalysed by asparagine---oxo-acid transaminase: DQ08_06120.
  L-Aspartate => N6-(1,2-Dicarboxyethyl)-AMP. GTP + IMP + L-Aspartate <=> GDP + Orthophosphate + N6-(1,2-Dicarboxyethyl)-AMP (R01135, EC 6.3.4.4). Catalysed by adenylosuccinate synthase: DQ08_00900.
  N6-(1,2-Dicarboxyethyl)-AMP => Fumarate. N6-(1,2-Dicarboxyethyl)-AMP <=> Fumarate + AMP (R01083, EC 4.3.2.2). Catalysed by adenylosuccinate lyase: DQ08_00330.
  L-Aspartate => N-(L-Arginino)succinate. ATP + L-Citrulline + L-Aspartate <=> AMP + Diphosphate + N-(L-Arginino)succinate (R01954, EC 6.3.4.5). Catalysed by argininosuccinate synthase: DQ08_09255.
  N-(L-Arginino)succinate => Fumarate. N-(L-Arginino)succinate <=> Fumarate + L-Arginine (R01086, EC 4.3.2.1). Catalysed by argininosuccinate lyase: DQ08_09250.
